A KEGG organism pathway
Organism: Maribacter sp. 1_2014MBL_MicDiv (Prokaryotes > Bacteria > Bacteroidota > Maribacter)
Derived from the reference map by orthology, which does not show that the pathway is active here.

## Reaction sequence 1
(1) L-Aspartate => 4-Phospho-L-aspartate. ATP + L-Aspartate <=> ADP + 4-Phospho-L-aspartate (R00480, EC 2.7.2.4). Catalysed by aspartate kinase: YQ22_10070; bifunctional aspartokinase / homoserine dehydrogenase 1: YQ22_02430, YQ22_04280.
(2) 4-Phospho-L-aspartate => L-Aspartate 4-semialdehyde. L-Aspartate 4-semialdehyde + Orthophosphate + NADP+ <=> 4-Phospho-L-aspartate + NADPH + H+ (R02291, EC 1.2.1.11). Catalysed by aspartate-semialdehyde dehydrogenase: YQ22_07560.
(3) L-Aspartate 4-semialdehyde <=> L-Homoserine. L-Homoserine + NAD+ <=> L-Aspartate 4-semialdehyde + NADH + H+ (R01773, EC 1.1.1.3). Catalysed by bifunctional aspartokinase / homoserine dehydrogenase 1: YQ22_02430, YQ22_04280. Alternatively: L-Homoserine + NADP+ <=> L-Aspartate 4-semialdehyde + NADPH + H+ (R01775, EC 1.1.1.3). Catalysed by bifunctional aspartokinase / homoserine dehydrogenase 1: YQ22_02430, YQ22_04280.
(4) L-Homoserine => O-Phospho-L-homoserine. ATP + L-Homoserine <=> ADP + O-Phospho-L-homoserine (R01771, EC 2.7.1.39). Catalysed by homoserine kinase: YQ22_02435.
(5) O-Phospho-L-homoserine => L-Threonine. O-Phospho-L-homoserine + H2O <=> L-Threonine + Orthophosphate (R01466, EC 4.2.3.1). Catalysed by threonine synthase: YQ22_02440, YQ22_12575.

## Reaction sequence 2
(1) Glycine + Lipoylprotein <=> [Protein]-S8-aminomethyldihydrolipoyllysine + CO2 (R03425, EC 1.4.4.2). Catalysed by glycine cleavage system P protein (glycine dehydrogenase): YQ22_11460.
(2) [Protein]-S8-aminomethyldihydrolipoyllysine + Tetrahydrofolate <=> Dihydrolipoylprotein + 5,10-Methylenetetrahydrofolate + Ammonia (R04125, EC 2.1.2.10). Catalysed by glycine cleavage system T protein (aminomethyltransferase): YQ22_02445.
(3) Dihydrolipoylprotein => Lipoylprotein. Dihydrolipoylprotein + NAD+ <=> Lipoylprotein + NADH + H+ (R03815, EC 1.8.1.4). Catalysed by dihydrolipoyl dehydrogenase: YQ22_02710, YQ22_15735.
(4) From the substrate of step 2: Glycine + Tetrahydrofolate => Ammonia + 5,10-Methylenetetrahydrofolate. Glycine + Tetrahydrofolate + NAD+ <=> 5,10-Methylenetetrahydrofolate + Ammonia + CO2 + NADH + H+ (R01221, EC 1.4.1.27). Catalysed by glycine cleavage system P protein (glycine dehydrogenase): YQ22_11460; dihydrolipoyl dehydrogenase: YQ22_02710, YQ22_15735; glycine cleavage system T protein (aminomethyltransferase): YQ22_02445; glycine cleavage system H protein: YQ22_11150.

## Reaction sequence 3 (genes listed for only part of it)
(1) 3-Phospho-D-glycerate <=> 3-Phosphonooxypyruvate. 3-Phospho-D-glycerate + NAD+ <=> 3-Phosphonooxypyruvate + NADH + H+ (R01513, EC 1.1.1.95). Catalysed by D-3-phosphoglycerate dehydrogenase / 2-oxoglutarate reductase: YQ22_00180, YQ22_09885, YQ22_10105, YQ22_16685.
(2) 3-Phosphonooxypyruvate <=> O-Phospho-L-serine. O-Phospho-L-serine + 2-Oxoglutarate <=> 3-Phosphonooxypyruvate + L-Glutamate (R04173, EC 2.6.1.52). Catalysed by phosphoserine aminotransferase: YQ22_16690.
(3) O-Phospho-L-serine => L-Serine. Reaction R00582. No gene is listed for this step.

## Reaction sequence 4
(1) L-Serine + L-Homocysteine => L-Cystathionine. L-Serine + L-Homocysteine <=> L-Cystathionine + H2O (R01290, EC 4.2.1.22). Catalysed by cystathionine beta-synthase: YQ22_15355, YQ22_17170.
(2) L-Cystathionine <=> L-Cysteine. L-Cystathionine + H2O <=> L-Cysteine + Ammonia + 2-Oxobutanoate (R01001, EC 4.4.1.1). Catalysed by cystathionine gamma-lyase / homocysteine desulfhydrase: YQ22_16555.

## Further reactions
* Glycine <=> L-Serine. 5,10-Methylenetetrahydrofolate + Glycine + H2O <=> Tetrahydrofolate + L-Serine (R00945, EC 2.1.2.1). Catalysed by glycine hydroxymethyltransferase: glyA (YQ22_18525).
* L-Serine => Pyruvate. L-Serine <=> Pyruvate + Ammonia (R00220, EC 4.3.1.17, 4.3.1.19). Catalysed by L-serine dehydratase: YQ22_15140; threonine dehydratase: YQ22_15905.
* N(alpha)-Acetyl-L-2,4-diaminobutyrate => L-2,4-Diaminobutanoate. N(alpha)-Acetyl-L-2,4-diaminobutyrate + H2O <=> L-2,4-Diaminobutanoate + Acetate (R09801, EC 3.5.1.125). Catalysed by N2-acetyl-L-2,4-diaminobutanoate deacetylase: YQ22_07400.
* L-2,4-Diaminobutanoate => 1,3-Diaminopropane. L-2,4-Diaminobutanoate <=> 1,3-Diaminopropane + CO2 (R07650, EC 4.1.1.86). Catalysed by L-2,4-diaminobutyrate decarboxylase: YQ22_00530.
* (2S,3S)-2-Acetamido-3-hydroxy-4-aminobutyrate => 4-Amino-L-allothreonine. (2S,3S)-2-Acetamido-3-hydroxy-4-aminobutyrate + H2O <=> 4-Amino-L-allothreonine + Acetate (R13639, EC 3.5.1.125). Catalysed by N2-acetyl-L-2,4-diaminobutanoate deacetylase: YQ22_07400.
* L-Threonine <=> Glycine. L-Threonine <=> Glycine + Acetaldehyde (R00751, EC 4.1.2.48). Catalysed by threonine aldolase: YQ22_15325.
* Glycine <=> L-2-Amino-3-oxobutanoic acid. Acetyl-CoA + Glycine <=> CoA + L-2-Amino-3-oxobutanoic acid (R00371, EC 2.3.1.29). Catalysed by glycine C-acetyltransferase: YQ22_07325, YQ22_15360.
* Glycine <=> L-Allothreonine. L-Allothreonine <=> Glycine + Acetaldehyde (R06171, EC 4.1.2.48). Catalysed by threonine aldolase: YQ22_15325.
* L-Allothreonine => L-2-Amino-3-oxobutanoic acid. L-Allothreonine + NADP+ <=> L-2-Amino-3-oxobutanoic acid + NADPH + H+ (R10851, EC 1.1.1.381). Catalysed by 3-hydroxy acid dehydrogenase / malonic semialdehyde reductase: YQ22_07125.
* L-Threonine => 2-Oxobutanoate. L-Threonine <=> 2-Oxobutanoate + Ammonia (R00996, EC 4.3.1.19). Catalysed by threonine dehydratase: YQ22_15905.
* L-Serine => L-Cysteine. L-Serine + Hydrogen sulfide <=> L-Cysteine + H2O (R00891, EC 4.2.1.22). Catalysed by cystathionine beta-synthase: YQ22_15355, YQ22_17170.
* L-Serine => Phosphatidylserine. CDP-diacylglycerol + L-Serine <=> CMP + Phosphatidylserine (R01800, EC 2.7.8.8). Catalysed by CDP-diacylglycerol---serine O-phosphatidyltransferase: YQ22_13765.
* L-Serine => L-Tryptophan. L-Serine + Indoleglycerol phosphate <=> L-Tryptophan + D-Glyceraldehyde 3-phosphate + H2O (R02722, EC 4.2.1.20). Catalysed by tryptophan synthase alpha chain: YQ22_03355; tryptophan synthase beta chain: YQ22_03350.
* D-Glycerate <=> Hydroxypyruvate. D-Glycerate + NAD+ <=> Hydroxypyruvate + NADH + H+ (R01388, EC 1.1.1.81). Catalysed by glyoxylate/hydroxypyruvate reductase: YQ22_17135.
* D-Glycerate <=> Hydroxypyruvate. D-Glycerate + NADP+ <=> Hydroxypyruvate + NADPH + H+ (R01392, EC 1.1.1.79, 1.1.1.81). Catalysed by glyoxylate/hydroxypyruvate reductase: YQ22_17135.
* D-Glycerate => 2-Phospho-D-glycerate. D-Glycerate + ATP <=> 2-Phospho-D-glycerate + ADP (R08572, EC 2.7.1.165). Catalysed by glycerate 2-kinase: YQ22_06305, YQ22_09560.
* 2-Phospho-D-glycerate <=> 3-Phospho-D-glycerate (R01518, EC 5.4.2.12). Catalysed by 2,3-bisphosphoglycerate-independent phosphoglycerate mutase: YQ22_03740.

This pathway is Glycine, serine and threonine metabolism - Maribacter sp. 1_2014MBL_MicDiv.
KEGG pathway marm00260
Class: Metabolism > Amino acid metabolism

## Modules complete in this genome
* Threonine biosynthesis, aspartate => homoserine => threonine (M00018)
* Glycine cleavage system (M00621)
